One subsystem of 167 (SBRG/bigg_models), a genome-scale metabolic model of an organism or community that the file does not name: 19 reactions and 19 genes.

- ATP + L-Aspartate <-> ADP + 4-Phospho-L-aspartate in the cytosol. Aspartate kinase (EC 2.7.2.4), encoded by UMNK88_1 or UMNK88_4778 or UMNK88_4876.
- Phosphate + L-Aspartate 4-semialdehyde + NADP+ <-> NADPH + H+ + 4-Phospho-L-aspartate in the cytosol. Aspartate-semialdehyde dehydrogenase (EC 1.2.1.11), encoded by UMNK88_4203.
- L-Allo-threonine + NADP+ <-> NADPH + H+ + L-2-Amino-3-oxobutanoate in the cytosol. L-allo-threonine dehydrogenase (EC 1.1.1.381), encoded by UMNK88_1966.
- L-2-Amino-3-oxobutanoate + H+ -> CO2 + Aminoacetone in the cytosol. L-2-amino-3-oxobutanoate decarboxylation (spontaneous) (EC 1.1.1.381), spontaneous (no gene).
- NADH + Aminoacetone + H+ <-> NAD+ + 1-Aminopropan-2-ol in the cytosol. Aminopropanol dehydrogenase reversible (EC 1.1.1.75, 2.3.1.37), encoded by UMNK88_4784.
- L-Homoserine + NADP+ <-> NADPH + H+ + L-Aspartate 4-semialdehyde in the cytosol. Homoserine dehydrogenase (NADPH) (EC 1.1.1.3), encoded by UMNK88_4778 or UMNK88_1.
- L-Aspartate 4-semialdehyde + Pyruvate -> 2,3-Dihydrodipicolinate + H+ + 2 H2O in the cytosol. Dihydrodipicolinate synthase, encoded by UMNK88_3073.
- NADPH + 2,3-Dihydrodipicolinate + H+ -> 2,3,4,5-Tetrahydrodipicolinate + NADP+ in the cytosol. Dihydrodipicolinate reductase (NADPH) (EC 1.3.1.26), encoded by UMNK88_29.
- Succinyl-CoA + 2,3,4,5-Tetrahydrodipicolinate + H2O -> CoA + N-Succinyl-2-L-amino-6-oxoheptanedioate in the cytosol. Tetrahydrodipicolinate succinylase (EC 2.3.1.117), encoded by UMNK88_169.
- 2-Oxoglutarate + N-Succinyl-LL-2,6-diaminoheptanedioate <-> N-Succinyl-2-L-amino-6-oxoheptanedioate + L-Glutamate in the cytosol. Succinyldiaminopimelate transaminase (EC 2.6.1.17), encoded by UMNK88_4124.
- L-Homoserine + ATP -> ADP + H+ + O-Phospho-L-homoserine in the cytosol. Homoserine kinase (EC 2.7.1.39), encoded by UMNK88_2.
- H2O + O-Phospho-L-homoserine -> Phosphate + L-Threonine in the cytosol. Threonine synthase (EC 4.2.3.1), encoded by UMNK88_3.
- L-Threonine -> Acetaldehyde + Glycine in the cytosol. THRAi, encoded by UMNK88_3204 or UMNK88_966.
- H2O + L-Threonine O-3-phosphate -> L-Threonine + Phosphate in the periplasm. Phospho-L-threonine phosphatase (periplasmic) (EC 3.1.3), encoded by UMNK88_4913.
- N-Succinyl-LL-2,6-diaminoheptanedioate + H2O -> Succinate + LL-2,6-Diaminoheptanedioate in the cytosol. Succinyl-diaminopimelate desuccinylase (EC 3.5.1.18), encoded by UMNK88_3066.
- LL-2,6-Diaminoheptanedioate <-> meso-2,6-Diaminoheptanedioate in the cytosol. Diaminopimelate epimerase (EC 5.1.1.7), encoded by UMNK88_4621.
- meso-2,6-Diaminoheptanedioate + H+ -> CO2 + L-Lysine in the cytosol. Diaminopimelate decarboxylase (EC 4.1.1.20), encoded by UMNK88_3523.
- L-Lysine + H+ -> 1,5-Diaminopentane + CO2 in the cytosol. Lysine decarboxylase (EC 4.1.1.18), encoded by UMNK88_191.
- L-Allo-threonine -> Acetaldehyde + Glycine in the cytosol. THRA2i, encoded by UMNK88_3204 or UMNK88_966.

Genes: UMNK88_4784, UMNK88_4203, UMNK88_1, UMNK88_4778, UMNK88_4876, UMNK88_1966, UMNK88_3523, UMNK88_4621, UMNK88_29, UMNK88_3073, UMNK88_2, UMNK88_191, UMNK88_4913, UMNK88_3066, UMNK88_4124, UMNK88_169, UMNK88_3204, UMNK88_966, UMNK88_3

Subsystem: Threonine and Lysine Metabolism